Automatically generated model for Zebrafish-Muscle-wt - Zebrafish-Muscle-wt (SimonLammmm/ad-pd-retinoid): Transport, extracellular
Organism: an organism or community that the file does not name
154 reactions.
The model file names no subsystems; reactions are grouped by the subsystem or pathway that their identifiers have in BiGG, VMH, KEGG or MetaCyc, so a group may be only a fragment of its pathway.

1. Ca2+-transporting ATPase [plasma membrane] (CAATPS), EC 3.6.3.8
   H2O [cytoplasm] + ATP [cytoplasm] + Calcium [cytoplasm] -> ADP [cytoplasm] + Phosphate [cytoplasm] + Calcium [extracellular space]

2. Oxygen transport via diffusion (O2t)
   O2 [extracellular space] -> O2 [cytoplasm]

3. Acetylcholine secretion via secretory vesicle (ATP driven) (ACHVESSEC)
   2 H2O [cytoplasm] + 2 ATP [cytoplasm] + 3 Ach c [cytoplasm] -> 2 ADP [cytoplasm] + 2 Phosphate [cytoplasm] + 2 proton [cytoplasm] + 3 Ach c [extracellular space]

4. adenosine facilated transport in cytosol (ADNt)
   Adenosine [extracellular space] <-> Adenosine [cytoplasm]

5. glucuronidated compound transport (AHANDROSTANGLCte)
   H2O [cytoplasm] + ATP [cytoplasm] + Ahandrostanglc c [cytoplasm] -> ADP [cytoplasm] + Phosphate [cytoplasm] + proton [cytoplasm] + Ahandrostanglc c [extracellular space]

6. glucuronidated compound transport (ANDRSTRNGLCte)
   H2O [cytoplasm] + ATP [cytoplasm] + Andrstrnglc c [cytoplasm] -> ADP [cytoplasm] + Phosphate [cytoplasm] + proton [cytoplasm] + Andrstrnglc c [extracellular space]

7. L-arginine transport in via sodium symport (ARGt4)
   L-Arginine [extracellular space] + Sodium [extracellular space] -> L-Arginine [cytoplasm] + Sodium [cytoplasm]

8. L-ascorbate transport via proton symport (ASCBt4)
   L-Ascorbate [extracellular space] + Sodium [extracellular space] <-> L-Ascorbate [cytoplasm] + Sodium [cytoplasm]

9. B-alanine secretion via secretory vesicle (ATP driven) (BALAVECSEC)
   H2O [cytoplasm] + ATP [cytoplasm] + 3 Beta-Alanine [cytoplasm] -> ADP [cytoplasm] + Phosphate [cytoplasm] + proton [cytoplasm] + 3 Beta-Alanine [extracellular space]

10. Biotin reversible transport via proton symport (BTNt2)
   H+ [extracellular space] + Biotin [extracellular space] <-> proton [cytoplasm] + Biotin [cytoplasm]

11. Biotin uptake (antiport) (BTNt4i)
   proton [cytoplasm] + Biotin [extracellular space] -> H+ [extracellular space] + Biotin [cytoplasm]

12. cAMP transport (ATP-dependent) (CAMPt)
   H2O [cytoplasm] + ATP [cytoplasm] + CAMP [cytoplasm] -> ADP [cytoplasm] + Phosphate [cytoplasm] + proton [cytoplasm] + CAMP [extracellular space]

13. cGMP transport (ATP-dependent) (CGMPt)
   H2O [cytoplasm] + ATP [cytoplasm] + 3',5'-Cyclic GMP [cytoplasm] -> ADP [cytoplasm] + Phosphate [cytoplasm] + proton [cytoplasm] + 3',5'-Cyclic GMP [extracellular space]

14. Choline uniport (CHOLtu)
   Choline [extracellular space] <-> Choline [cytoplasm]

15. citrate transport via sodium symport (CITt4_2)
   Citrate [extracellular space] + 2 Sodium [extracellular space] <-> Citrate [cytoplasm] + 2 Sodium [cytoplasm]

16. cytidine facilated transport in cytosol (CYTDt)
   Cytidine [extracellular space] <-> Cytidine [cytoplasm]

17. dehydroascorbate transport (uniport) (DHAAt1r)
   Dhdascb c [extracellular space] <-> Dhdascb c [cytoplasm]

18. Dopamine reversible transport in via sodium symport (1:2) (DOPAt4_2_r)
   2 Sodium [extracellular space] + Dopamine [extracellular space] <-> 2 Sodium [cytoplasm] + Dopamine [cytoplasm]

19. Dopamine uniport (DOPAtu)
   Dopamine [extracellular space] <-> Dopamine [cytoplasm]

20. glucuronidated compound transport (ESTRIOLGLCte)
   H2O [cytoplasm] + ATP [cytoplasm] + Estriolglc c [cytoplasm] -> ADP [cytoplasm] + Phosphate [cytoplasm] + proton [cytoplasm] + Estriolglc c [extracellular space]

21. Iron  II  transport (FE2t)
   Fe2+ [extracellular space] -> Fe2+ [cytoplasm]

22. D-fructose transport in via uniport (FRUt1r)
   D-Fructose [extracellular space] <-> D-Fructose [cytoplasm]

23. D-fructose transport via sodium cotransport (FRUt4)
   D-Fructose [extracellular space] + Sodium [extracellular space] <-> D-Fructose [cytoplasm] + Sodium [cytoplasm]

24. galactose transport (uniport) (GALt1r)
   D-Galactose [extracellular space] <-> D-Galactose [cytoplasm]

25. galactose transport via sodium symport (GALt4)
   D-Galactose [extracellular space] + Sodium [extracellular space] <-> D-Galactose [cytoplasm] + Sodium [cytoplasm]

26. glucosamine transport (uniport) (GAMt1r)
   D-Glucosamine [extracellular space] <-> D-Glucosamine [cytoplasm]

27. D-glucose transport in via proton symport (1:1) (GLCt2)
   D-glucose [extracellular space] + H+ [extracellular space] <-> D-glucose [cytoplasm] + proton [cytoplasm]

28. glucose transport via sodium symport (GLCt4)
   D-glucose [extracellular space] + Sodium [extracellular space] <-> D-glucose [cytoplasm] + Sodium [cytoplasm]

29. guanosine facilated transport in cytosol (GSNt)
   Guanosine [extracellular space] <-> Guanosine [cytoplasm]

30. Histamine uniport (HISTAtu)
   Hista c [extracellular space] <-> Hista c [cytoplasm]

31. L-histidine transport in via sodium symport (HISt4)
   L-Histidine [extracellular space] + Sodium [extracellular space] -> L-histidine [cytoplasm] + Sodium [cytoplasm]

32. Histidine transport (Na, H coupled) (HIStN1)
   proton [cytoplasm] + L-Histidine [extracellular space] + 2 Sodium [extracellular space] <-> H+ [extracellular space] + L-histidine [cytoplasm] + 2 Sodium [cytoplasm]

33. L-isoleucine transport in via sodium symport (ILEt4)
   L-Isoleucine [extracellular space] + Sodium [extracellular space] -> L-Isoleucine [cytoplasm] + Sodium [cytoplasm]

34. L-isoleucine transport via diffusion (extracellular to cytosol) (ILEtec)
   L-Isoleucine [extracellular space] <-> L-Isoleucine [cytoplasm]

35. inositol transport in via proton symport (INSTt2r)
   H+ [extracellular space] + Myo-Inositol [extracellular space] <-> proton [cytoplasm] + Myo-Inositol [cytoplasm]

36. inositol transport via sodium symport (INSTt4)
   Myo-Inositol [extracellular space] + Sodium [extracellular space] <-> Myo-Inositol [cytoplasm] + Sodium [cytoplasm]

37. inositol transport via sodium symport (INSTt4_2)
   Myo-Inositol [extracellular space] + 2 Sodium [extracellular space] <-> Myo-Inositol [cytoplasm] + 2 Sodium [cytoplasm]

38. Inosine transport (diffusion) (INSt)
   Inosine [extracellular space] <-> Inosine [cytoplasm]

39. L-lactate reversible transport via proton symport (L_LACt2r)
   H+ [extracellular space] + L-Lactate [extracellular space] <-> proton [cytoplasm] + L-Lactate [cytoplasm]

40. maltose transport (uniport) (MALTt1r)
   Maltose [extracellular space] <-> Maltose [cytoplasm]

41. mannose transport (uniport) (MANt1r)
   D-Mannose [extracellular space] <-> D-Mannose [cytoplasm]

42. D-mannose transport via sodium cotransport (MANt4)
   D-Mannose [extracellular space] + Sodium [extracellular space] <-> D-Mannose [cytoplasm] + Sodium [cytoplasm]

43. L-methionine transport in via sodium symport (METt4)
   L-Methionine [extracellular space] + Sodium [extracellular space] -> L-Methionine [cytoplasm] + Sodium [cytoplasm]

44. L-methionine transport via diffusion (extracellular to cytosol) (METtec)
   L-Methionine [extracellular space] <-> L-Methionine [cytoplasm]

45. sodium transport (uniport) (NAt)
   Sodium [extracellular space] <-> Sodium [cytoplasm]

46. sodium proton antiporter (H:NA is 1:1) (NAt3_1)
   H+ [extracellular space] + Sodium [cytoplasm] <-> proton [cytoplasm] + Sodium [extracellular space]

47. Norepinephrine reversible transport in via sodium symport (1:2) (NRPPHRt4_2_r)
   Nrpphr c [extracellular space] + 2 Sodium [extracellular space] <-> Nrpphr c [cytoplasm] + 2 Sodium [cytoplasm]

48. Norepinephrine uniport (NRPPHRtu)
   Nrpphr c [extracellular space] <-> Nrpphr c [cytoplasm]

49. heme transport (PHEMEt)
   Protoheme [extracellular space] -> Protoheme [cytoplasm]

50. L-phenylalanine transport in via sodium symport (PHEt4)
   L-Phenylalanine [extracellular space] + Sodium [extracellular space] -> L-Phenylalanine [cytoplasm] + Sodium [cytoplasm]

51. L-phenylalanine transport via diffusion (extracellular to cytosol) (PHEtec)
   L-Phenylalanine [extracellular space] <-> L-Phenylalanine [cytoplasm]

52. phosphate transport in/out via Na+ symporter (PIt8)
   Phosphate [extracellular space] + 1.5 Sodium [extracellular space] <-> Phosphate [cytoplasm] + 1.5 Sodium [cytoplasm]

53. L-proline reversible transport via proton symport (PROt2r)
   H+ [extracellular space] + L-Proline [extracellular space] <-> proton [cytoplasm] + L-Proline [cytoplasm]

54. Na+/Proline-L symporter (PROt4)
   L-Proline [extracellular space] + Sodium [extracellular space] -> L-Proline [cytoplasm] + Sodium [cytoplasm]

55. sulfate transport via sodium symport (SO4t4_2)
   Sulfate [extracellular space] + 2 Sodium [extracellular space] <-> Sulfate [cytoplasm] + 2 Sodium [cytoplasm]

56. sulfate transport via sodium symport (3:1) (SO4t4_3)
   Sulfate [extracellular space] + 3 Sodium [extracellular space] <-> Sulfate [cytoplasm] + 3 Sodium [cytoplasm]

57. sphingosine-1-phosphate transport (SPHS1Pte)
   Sphs1p c [cytoplasm] <-> Sphs1p c [extracellular space]

58. succinate transport via sodium symport (SUCCt4_2)
   Succinate [extracellular space] + 2 Sodium [extracellular space] <-> Succinate [cytoplasm] + 2 Sodium [cytoplasm]

59. succinate transport via sodium symport (3:1) (SUCCt4_3)
   Succinate [extracellular space] + 3 Sodium [extracellular space] <-> Succinate [cytoplasm] + 3 Sodium [cytoplasm]

60. thymd transport (THYMDt1)
   Thymidine [extracellular space] -> Thymidine [cytoplasm]

61. L-tryptophan transport (TRPt)
   L-Tryptophan [extracellular space] <-> L-tryptophan [cytoplasm]

62. L-tryptophan transport in via sodium symport (TRPt4)
   L-Tryptophan [extracellular space] + Sodium [extracellular space] -> L-tryptophan [cytoplasm] + Sodium [cytoplasm]

63. glucuronidated compound transport (TSTSTERONEGLCte)
   H2O [cytoplasm] + ATP [cytoplasm] + Tststeroneglc c [cytoplasm] -> ADP [cytoplasm] + Phosphate [cytoplasm] + proton [cytoplasm] + Tststeroneglc c [extracellular space]

64. L-tyrosine transport (TYRt)
   L-Tyrosine [extracellular space] <-> L-Tyrosine [cytoplasm]

65. L-tyrosine transport in via sodium symport (TYRt4)
   L-Tyrosine [extracellular space] + Sodium [extracellular space] -> L-Tyrosine [cytoplasm] + Sodium [cytoplasm]

66. uridine facilated transport in cytosol (URIt)
   Uridine [extracellular space] <-> Uridine [cytoplasm]

67. L-valine transport in via sodium symport (VALt4)
   L-Valine [extracellular space] + Sodium [extracellular space] -> L-Valine [cytoplasm] + Sodium [cytoplasm]

68. L-valine transport via diffusion (extracellular to cytosol) (VALtec)
   L-Valine [extracellular space] <-> L-Valine [cytoplasm]

69. hydrolysis of cholesterol ester by cholesterol esterase  [plasma membrane] (CHOLESTle), EC 3.1.1.13
   H2O + cholesterol ester -> H+ + Chsterol c + R total  (extracellular space)

70. triacylglycerol transport (TAGt)
   Triacylglycerol [extracellular space] <-> Triacylglycerol [cytoplasm]

71. phosphatidylethanolamine transport (PEt)
   Phosphatidylethanolamine [cytoplasm] <-> Phosphatidylethanolamine [extracellular space]

72. bicarbonate transport (Na/HCO3 1:2 cotransport) (2HCO3_NAt)
   2 Bicarbonate [extracellular space] + Sodium [extracellular space] <-> 2 Bicarbonate [cytoplasm] + Sodium [cytoplasm]

73. bicarbonate transport (Na/HCO3 cotransport) (3HCO3_NAt)
   3 Bicarbonate [extracellular space] + Sodium [extracellular space] <-> 3 Bicarbonate [cytoplasm] + Sodium [cytoplasm]

74. bilirubin beta-diglucuronide transport via bicarbonate countertransport (BILDGLCURt)
   Bicarbonate [cytoplasm] + Bildglcur c [extracellular space] <-> Bicarbonate [extracellular space] + Bildglcur c [cytoplasm]

75. bilirubin beta-diglucuronide transport MDR (BILDGLCURte)
   H2O [cytoplasm] + ATP [cytoplasm] + Bildglcur c [cytoplasm] -> ADP [cytoplasm] + Phosphate [cytoplasm] + proton [cytoplasm] + Bildglcur c [extracellular space]

76. bicarbonate transport (Cl-/HCO3- exchange) (HCO3_CLt)
   Bicarbonate [extracellular space] + Chloride [cytoplasm] <-> Bicarbonate [cytoplasm] + Chloride [extracellular space]

77. chloride transport via formate countertransport (CLFORtex)
   2 Formate [cytoplasm] + Chloride [extracellular space] -> 2 Formate [extracellular space] + Chloride [cytoplasm]

78. glycine reversible transport via sodium and chloride symport (2:1:1) (GLYt7_211_r)
   Glycine [extracellular space] + Chloride [extracellular space] + 2 Sodium [extracellular space] <-> Glycine [cytoplasm] + Chloride [cytoplasm] + 2 Sodium [cytoplasm]

79. bicarbonate transport (HCl/NaHCO3 exchange) (NAHCO3_HCLt)
   proton [cytoplasm] + Bicarbonate [extracellular space] + Chloride [cytoplasm] + Sodium [extracellular space] <-> H+ [extracellular space] + Bicarbonate [cytoplasm] + Chloride [extracellular space] + Sodium [cytoplasm]

80. chloride transport via formate countertransport (CLFORtex2)
   Formate [cytoplasm] + 2 Chloride [extracellular space] -> Formate [extracellular space] + 2 Chloride [cytoplasm]

81. sulfate transport via chloride countertransport (2:1) (SO4CLtex2)
   2 Sulfate [extracellular space] + Chloride [cytoplasm] -> 2 Sulfate [cytoplasm] + Chloride [extracellular space]

82. chloride transport via bicarbonate countertransport (2:1) (CLHCO3tex2)
   Bicarbonate [cytoplasm] + 2 Chloride [extracellular space] -> Bicarbonate [extracellular space] + 2 Chloride [cytoplasm]

83. bicarbonate transport (Na/HCO3 cotransport) (HCO3_NAt)
   Bicarbonate [extracellular space] + Sodium [extracellular space] <-> Bicarbonate [cytoplasm] + Sodium [cytoplasm]

84. prostaglandin transport via bicarbonate countertransport (PROSTGE2t)
   Bicarbonate [cytoplasm] + Prostge2 c [extracellular space] <-> Bicarbonate [extracellular space] + Prostge2 c [cytoplasm]

85. T3 transport via bicarbonate countertransport (TRIODTHYt)
   Bicarbonate [cytoplasm] + Triodthy c [extracellular space] <-> Bicarbonate [extracellular space] + Triodthy c [cytoplasm]

86. prostaglandin uniport (PROSTGE2t2)
   Prostge2 c [extracellular space] <-> Prostge2 c [cytoplasm]

87. prostaglandine E2 transport (ATP-dependent) (PROSTGE2t3)
   H2O [cytoplasm] + ATP [cytoplasm] + Prostge2 c [cytoplasm] -> ADP [cytoplasm] + Phosphate [cytoplasm] + proton [cytoplasm] + Prostge2 c [extracellular space]

88. sulfate transport via bicarbonate countertransport (SO4HCOtex)
   Sulfate [extracellular space] + 2 Bicarbonate [cytoplasm] -> Sulfate [cytoplasm] + 2 Bicarbonate [extracellular space]

89. D-alanine/glycine reversible exchange (ALADGLYexR)
   Glycine [cytoplasm] + D-Alanine [extracellular space] <-> Glycine [extracellular space] + D-Alanine [cytoplasm]

90. L-alanine/glutamine reversible exchange (ALADGLNexR)
   L-Glutamine [cytoplasm] + D-Alanine [extracellular space] <-> L-Glutamine [extracellular space] + D-Alanine [cytoplasm]

91. L-alanine/glutamine reversible exchange (ALAGLNexR)
   L-Alanine [extracellular space] + L-Glutamine [cytoplasm] <-> L-Alanine [cytoplasm] + L-Glutamine [extracellular space]

92. L-alanine/glycine reversible exchange (ALAGLYexR)
   Glycine [cytoplasm] + L-Alanine [extracellular space] <-> Glycine [extracellular space] + L-Alanine [cytoplasm]

93. L-alanine reversible transport via proton symport (ALAt2r)
   L-Alanine [extracellular space] + H+ [extracellular space] <-> L-Alanine [cytoplasm] + proton [cytoplasm]

94. Alanine transport (Na, H coupled) (ALAtN1)
   L-Alanine [extracellular space] + proton [cytoplasm] + 2 Sodium [extracellular space] <-> L-Alanine [cytoplasm] + H+ [extracellular space] + 2 Sodium [cytoplasm]

95. L-alanine/L-asparagine Na-dependent exchange (Asn-L in) (ASNALANaEx)
   L-Alanine [cytoplasm] + L-Asparagine [extracellular space] + Sodium [extracellular space] -> L-Alanine [extracellular space] + L-Asparagine [cytoplasm] + Sodium [cytoplasm]

96. L-alanine/L-asparagine Na-dependent exchange (Ala-L in) (ALAASNNaEx)
   L-Alanine [extracellular space] + L-Asparagine [cytoplasm] + Sodium [extracellular space] -> L-Alanine [cytoplasm] + L-Asparagine [extracellular space] + Sodium [cytoplasm]

97. L-alanine/L-cysteine Na-dependent exchange (Ala-L in) (CYSALANaEx)
   L-Alanine [cytoplasm] + L-Cysteine [extracellular space] + Sodium [extracellular space] -> L-Alanine [extracellular space] + L-Cysteine [cytoplasm] + Sodium [cytoplasm]

98. L-alanine/L-cysteine Na-dependent exchange (Ala-L in) (ALACYSNaEx)
   L-Alanine [extracellular space] + L-Cysteine [cytoplasm] + Sodium [extracellular space] -> L-Alanine [cytoplasm] + L-Cysteine [extracellular space] + Sodium [cytoplasm]

99. L-alanine/L-glutamine Na-dependent exchange (Gln-L in) (GLNALANaEx)
   L-Alanine [cytoplasm] + L-Glutamine [extracellular space] + Sodium [extracellular space] -> L-Alanine [extracellular space] + L-Glutamine [cytoplasm] + Sodium [cytoplasm]

100. L-alanine/L-glutamine Na-dependent exchange (Ala-L in) (ALAGLNNaEx)
   L-Alanine [extracellular space] + L-Glutamine [cytoplasm] + Sodium [extracellular space] -> L-Alanine [cytoplasm] + L-Glutamine [extracellular space] + Sodium [cytoplasm]

101. L-alanine/L-serine Na-dependent exchange (Ser-L in) (SERALANaEx)
   L-Alanine [cytoplasm] + L-Serine [extracellular space] + Sodium [extracellular space] -> L-Alanine [extracellular space] + L-Serine [cytoplasm] + Sodium [cytoplasm]

102. L-alanine/L-serine Na-dependent exchange (Ala-L in) (ALASERNaEx)
   L-Alanine [extracellular space] + L-Serine [cytoplasm] + Sodium [extracellular space] -> L-Alanine [cytoplasm] + L-Serine [extracellular space] + Sodium [cytoplasm]

103. L-alanine/L-threonine Na-dependent exchange (Thr-L in) (THRALANaEx)
   L-Alanine [cytoplasm] + L-Threonine [extracellular space] + Sodium [extracellular space] -> L-Alanine [extracellular space] + L-Threonine [cytoplasm] + Sodium [cytoplasm]

104. L-alanine/L-threonine Na-dependent exchange (Ala-L in) (ALATHRNaEx)
   L-Alanine [extracellular space] + L-Threonine [cytoplasm] + Sodium [extracellular space] -> L-Alanine [cytoplasm] + L-Threonine [extracellular space] + Sodium [cytoplasm]

105. L-threonine/L-asparagine Na-dependent exchange (Thr-L in) (THRASNNaEx)
   L-Asparagine [cytoplasm] + L-Threonine [extracellular space] + Sodium [extracellular space] -> L-Asparagine [extracellular space] + L-Threonine [cytoplasm] + Sodium [cytoplasm]

106. L-cysteine/L-asparagine Na-dependent exchange (Asn-L in) (ASNCYSNaEx)
   L-Cysteine [cytoplasm] + L-Asparagine [extracellular space] + Sodium [extracellular space] -> L-Cysteine [extracellular space] + L-Asparagine [cytoplasm] + Sodium [cytoplasm]

107. Asparagine transport (Na, H coupled) (ASNtN1)
   proton [cytoplasm] + L-Asparagine [extracellular space] + 2 Sodium [extracellular space] <-> H+ [extracellular space] + L-Asparagine [cytoplasm] + 2 Sodium [cytoplasm]

108. L-cysteine/L-asparagine Na-dependent exchange (Cys-L in) (CYSASNNaEx)
   L-Cysteine [extracellular space] + L-Asparagine [cytoplasm] + Sodium [extracellular space] -> L-Cysteine [cytoplasm] + L-Asparagine [extracellular space] + Sodium [cytoplasm]

109. L-glutamine/L-asparagine Na-dependent exchange (Asn-L in) (ASNGLNNaEx)
   L-Glutamine [cytoplasm] + L-Asparagine [extracellular space] + Sodium [extracellular space] -> L-Glutamine [extracellular space] + L-Asparagine [cytoplasm] + Sodium [cytoplasm]

110. L-glutamine/L-asparagine Na-dependent exchange (Gln-L in) (GLNASNNaEx)
   L-Glutamine [extracellular space] + L-Asparagine [cytoplasm] + Sodium [extracellular space] -> L-Glutamine [cytoplasm] + L-Asparagine [extracellular space] + Sodium [cytoplasm]

111. L-serine/L-asparagine Na-dependent exchange (Asn-L in) (ASNSERNaEx)
   L-Serine [cytoplasm] + L-Asparagine [extracellular space] + Sodium [extracellular space] -> L-Serine [extracellular space] + L-Asparagine [cytoplasm] + Sodium [cytoplasm]

112. L-serine/L-asparagine Na-dependent exchange (Ser-L in) (SERASNNaEx)
   L-Serine [extracellular space] + L-Asparagine [cytoplasm] + Sodium [extracellular space] -> L-Serine [cytoplasm] + L-Asparagine [extracellular space] + Sodium [cytoplasm]

113. L-threonine/L-asparagine Na-dependent exchange (Asn-L in) (ASNTHRNaEx)
   L-Asparagine [extracellular space] + L-Threonine [cytoplasm] + Sodium [extracellular space] -> L-Asparagine [cytoplasm] + L-Threonine [extracellular space] + Sodium [cytoplasm]

114. L-cysteine/L-threonine Na-dependent exchange (Thr-L in) (THRCYSNaEx)
   L-Cysteine [cytoplasm] + L-Threonine [extracellular space] + Sodium [extracellular space] -> L-Cysteine [extracellular space] + L-Threonine [cytoplasm] + Sodium [cytoplasm]

115. L-cysteine/L-glutamine Na-dependent exchange (Cys-L in) (CYSGLNNaEx)
   L-Glutamine [cytoplasm] + L-Cysteine [extracellular space] + Sodium [extracellular space] -> L-Glutamine [extracellular space] + L-Cysteine [cytoplasm] + Sodium [cytoplasm]

116. L-cysteine/L-glutamine reversible exchanger (CYSGLUexR)
   L-Glutamine [cytoplasm] + L-Cysteine [extracellular space] <-> L-Glutamine [extracellular space] + L-Cysteine [cytoplasm]

117. L-cysteine/glycine exchanger (CYSGLYex)
   Glycine [extracellular space] + L-Cysteine [cytoplasm] -> Glycine [cytoplasm] + L-Cysteine [extracellular space]

118. L-serine/L-cysteine Na-dependent exchange (Cys-L in) (CYSSERNaEx)
   L-Serine [cytoplasm] + L-Cysteine [extracellular space] + Sodium [extracellular space] -> L-Serine [extracellular space] + L-Cysteine [cytoplasm] + Sodium [cytoplasm]

119. L-cysteine/L-glutamine Na-dependent exchange (Gln-L in) (GLNCYSNaEx)
   L-Glutamine [extracellular space] + L-Cysteine [cytoplasm] + Sodium [extracellular space] -> L-Glutamine [cytoplasm] + L-Cysteine [extracellular space] + Sodium [cytoplasm]

120. L-cysteine/L-threonine Na-dependent exchange (Cys-L in) (CYSTHRNaEx)
   L-Cysteine [extracellular space] + L-Threonine [cytoplasm] + Sodium [extracellular space] -> L-Cysteine [cytoplasm] + L-Threonine [extracellular space] + Sodium [cytoplasm]

121. L-serine/L-cysteine Na-dependent exchange (Ser-L in) (SERCYSNaEx)
   L-Serine [extracellular space] + L-Cysteine [cytoplasm] + Sodium [extracellular space] -> L-Serine [cytoplasm] + L-Cysteine [extracellular space] + Sodium [cytoplasm]

122. L-cysteine reversible transport via sodium symport (CYSt4)
   L-Cysteine [extracellular space] + Sodium [extracellular space] -> L-Cysteine [cytoplasm] + Sodium [cytoplasm]

123. L-cystine/glycine exchanger (cystine in) (CYSTSERex)
   L-Serine [cytoplasm] + L-Cystine [extracellular space] -> L-Serine [extracellular space] + L-Cystine [cytoplasm]

124. L-serine/L-glutamine Na-dependent exchange (Ser-L in) (SERGLNNaEx)
   L-Glutamine [cytoplasm] + L-Serine [extracellular space] + Sodium [extracellular space] -> L-Glutamine [extracellular space] + L-Serine [cytoplasm] + Sodium [cytoplasm]

125. L-serine/L-glutamine Na-dependent exchange (Gln-L in) (GLNSERNaEx)
   L-Glutamine [extracellular space] + L-Serine [cytoplasm] + Sodium [extracellular space] -> L-Glutamine [cytoplasm] + L-Serine [extracellular space] + Sodium [cytoplasm]

126. Glutamine transport (Na, H coupled) (GLNtN1)
   L-Glutamine [extracellular space] + proton [cytoplasm] + 2 Sodium [extracellular space] <-> L-Glutamine [cytoplasm] + H+ [extracellular space] + 2 Sodium [cytoplasm]

127. L-Serine/Glutamine reversible exchange (SERGLNexR)
   L-Glutamine [cytoplasm] + L-Serine [extracellular space] <-> L-Glutamine [extracellular space] + L-Serine [cytoplasm]

128. L-threonine/L-glutamine Na-dependent exchange (Gln-L in) (GLNTHRNaEx)
   L-Glutamine [extracellular space] + L-Threonine [cytoplasm] + Sodium [extracellular space] -> L-Glutamine [cytoplasm] + L-Threonine [extracellular space] + Sodium [cytoplasm]

129. L-threonine/L-glutamine Na-dependent exchange (Thr-L in) (THRGLNNaEx)
   L-Glutamine [cytoplasm] + L-Threonine [extracellular space] + Sodium [extracellular space] -> L-Glutamine [extracellular space] + L-Threonine [cytoplasm] + Sodium [cytoplasm]

130. L-glutamine reversible transport via sodium symport (GLNt4)
   L-Glutamine [extracellular space] + Sodium [extracellular space] -> L-Glutamine [cytoplasm] + Sodium [cytoplasm]

131. L-threonine/glycine reversible exchange (THRGLNexR)
   L-Glutamine [cytoplasm] + L-Threonine [extracellular space] <-> L-Glutamine [extracellular space] + L-Threonine [cytoplasm]

132. L-serine/L-threonine Na-dependent exchange (Ser-L in) (SERTHRNaEx)
   L-Serine [extracellular space] + L-Threonine [cytoplasm] + Sodium [extracellular space] -> L-Serine [cytoplasm] + L-Threonine [extracellular space] + Sodium [cytoplasm]

133. L-Serine/Glycine reversible exchange (SERGLYexR)
   Glycine [cytoplasm] + L-Serine [extracellular space] <-> Glycine [extracellular space] + L-Serine [cytoplasm]

134. glycine reversible transport via proton symport (GLYt2r)
   Glycine [extracellular space] + H+ [extracellular space] <-> Glycine [cytoplasm] + proton [cytoplasm]

135. Glycine secretion via secretory vesicle (ATP driven) (GLYVESSEC)
   H2O [cytoplasm] + ATP [cytoplasm] + 3 Glycine [cytoplasm] -> ADP [cytoplasm] + Phosphate [cytoplasm] + 3 Glycine [extracellular space] + proton [cytoplasm]

136. glycine transport via sodium symport (GLYt4)
   Glycine [extracellular space] + Sodium [extracellular space] -> Glycine [cytoplasm] + Sodium [cytoplasm]

137. L-threonine/glycine reversible exchange (THRGLYexR)
   Glycine [cytoplasm] + L-Threonine [extracellular space] <-> Glycine [extracellular space] + L-Threonine [cytoplasm]

138. L-serine/L-threonine Na-dependent exchange (Thr-L in) (THRSERNaEx)
   L-Serine [cytoplasm] + L-Threonine [extracellular space] + Sodium [extracellular space] -> L-Serine [extracellular space] + L-Threonine [cytoplasm] + Sodium [cytoplasm]

139. Serine/Lysine Na-dependent exchange (Ser in) (SERLYSNaex)
   L-Lysine [cytoplasm] + L-Serine [extracellular space] + Sodium [extracellular space] -> L-Lysine [extracellular space] + L-Serine [cytoplasm] + Sodium [cytoplasm]

140. L-lysine transport in via sodium symport (LYSt4)
   L-Lysine [extracellular space] + Sodium [extracellular space] -> L-Lysine [cytoplasm] + Sodium [cytoplasm]

141. Arginine/Lysine exchanger (Arg in) (ARGLYSex)
   L-Lysine [cytoplasm] + L-Arginine [extracellular space] -> L-Lysine [extracellular space] + L-Arginine [cytoplasm]

142. L-serine via sodium symport (SERt4)
   L-Serine [extracellular space] + Sodium [extracellular space] -> L-Serine [cytoplasm] + Sodium [cytoplasm]

143. L-threonine via sodium symport (THRt4)
   L-Threonine [extracellular space] + Sodium [extracellular space] -> L-Threonine [cytoplasm] + Sodium [cytoplasm]

144. L-asparagine transport in via sodium symport (ASNt4)
   L-Asparagine [extracellular space] + Sodium [extracellular space] -> L-Asparagine [cytoplasm] + Sodium [cytoplasm]

145. Alanine-Sodium symporter (ALAt4)
   L-Alanine [extracellular space] + Sodium [extracellular space] -> L-Alanine [cytoplasm] + Sodium [cytoplasm]

146. 4-aminobutyrate reversible transport in via proton symport (ABUTt2r)
   H+ [extracellular space] + 4-Aminobutanoate [extracellular space] <-> proton [cytoplasm] + 4-Aminobutanoate [cytoplasm]

147. 4-aminobutyrate reversible transport in via sodium symport (1:2) (ABUTt4_2_r)
   4-Aminobutanoate [extracellular space] + 2 Sodium [extracellular space] <-> 4-Aminobutanoate [cytoplasm] + 2 Sodium [cytoplasm]

148. GABA secretion via secretory vesicle (ATP driven) (GABAVESSEC)
   H2O [cytoplasm] + ATP [cytoplasm] + 3 4-Aminobutanoate [cytoplasm] -> ADP [cytoplasm] + Phosphate [cytoplasm] + proton [cytoplasm] + 3 4-Aminobutanoate [extracellular space]

149. L-carnitine reversible transport (CRNt)
   L-Carnitine [extracellular space] <-> L-Carnitine [cytoplasm]

150. L-carnitine outward transport (H+ antiport) (CRNtHa)
   H+ [extracellular space] + L-Carnitine [cytoplasm] -> proton [cytoplasm] + L-Carnitine [extracellular space]

151. L-carnitine inward transport by Na+ symport (CRNtuNa)
   L-Carnitine [extracellular space] + Sodium [extracellular space] -> L-Carnitine [cytoplasm] + Sodium [cytoplasm]

152. L-leucine transport in via sodium symport (LEUt4)
   L-Leucine [extracellular space] + Sodium [extracellular space] -> L-Leucine [cytoplasm] + Sodium [cytoplasm]

153. L-leucine transport via diffusion (extracellular to cytosol) (LEUtec)
   L-Leucine [extracellular space] <-> L-Leucine [cytoplasm]

154. Methionine/Leucine exchange (Met in) (METLEUex)
   L-Methionine [extracellular space] + L-Leucine [cytoplasm] -> L-Methionine [cytoplasm] + L-Leucine [extracellular space]